Glucosinolate biosynthesis in Hoylesella saccharolytica F0055
Subsystem of 1127699.140 (emmamglass/ProbioticsAndWomensHealth), a genome-scale metabolic model of Hoylesella saccharolytica F0055. It holds 6 reactions and 1 gene.
The model file names no subsystems; reactions are grouped by the subsystem or pathway that their identifiers have in BiGG, VMH, KEGG or MetaCyc, so a group may be only a fragment of its pathway.
Gene identifiers with a prefix, such as pru:PRU_0730, appear to be sequence matches in KEGG and can belong to other species.

- 2-(2'-Methylthio)ethylmalate <-> 3-(2'-Methylthio)ethylmalate in the cytosol. 2-(2'-methylthio)ethylmalate hydroxymutase (EC 5.4.4.-), encoded by pru:PRU_0730.
- 2-(7'-Methylthio)heptylmalate <-> 3-(7'-Methylthio)heptylmalate in the cytosol. 2-(3'-methylthio)heptylmalate hydroxymutase (EC 5.4.4.-), encoded by pru:PRU_0730.
- 2-(4'-Methylthio)butylmalate <-> 3-(4'-Methylthio)butylmalate in the cytosol. 2-(3'-methylthio)butylmalate hydroxymutase (EC 5.4.4.-), encoded by pru:PRU_0730.
- 2-(5'-Methylthio)pentylmalate <-> 3-(5'-Methylthio)pentylmalate in the cytosol. 2-(3'-methylthio)pentylmalate hydroxymutase (EC 5.4.4.-), encoded by pru:PRU_0730.
- 2-(6'-Methylthio)hexylmalate <-> 3-(6'-Methylthio)hexylmalate in the cytosol. 2-(3'-methylthio)hexylmalate hydroxymutase (EC 5.4.4.-), encoded by pru:PRU_0730.
- 2-(3'-Methylthio)propylmalate <-> 3-(3'-Methylthio)propylmalate in the cytosol. 2-(3'-methylthio)propylmalate hydroxymutase (EC 5.4.4.-), encoded by pru:PRU_0730.